Escherichia_45 (cgj-tang/MAMBO_MCMC_run): Butanoate metabolism
Organism: Escherichia coli O55:H7 str. CB9615
3 reactions and 3 genes.
The model file names no subsystems; reactions are grouped by the subsystem or pathway that their identifiers have in BiGG, VMH, KEGG or MetaCyc, so a group may be only a fragment of its pathway.

1. Butanoyl-CoA:acetate CoA-transferase (rxn00875_c0), EC 2.8.3.8
   Acetate + Butyryl-CoA ⇌ Acetyl-CoA + Butyrate  (cytosol_0)
   Genes: (fig|701177.3.peg.2089) and (fig|701177.3.peg.2089)

2. Acetoin racemase (rxn02115_c0), EC 5.1.2.4
   ACTN ⇌ (S)-Acetoin  (cytosol_0)
   Genes: fig|701177.3.peg.4095

3. Acetoacetate:CoA ligase (AMP-forming) (rxn00988_c0), EC 6.2.1.16
   ATP + CoA + Acetoacetate → PPi + AMP + H+ + Acetoacetyl-CoA  (cytosol_0)
   Genes: (fig|701177.3.peg.2257) and unknown gene

Genes: fig|701177.3.peg.2089, fig|701177.3.peg.4095, fig|701177.3.peg.2257